A KEGG organism pathway
Organism: Marinobacter sp. CP1 (Prokaryotes > Bacteria > other Gammaproteobacteria > Marinobacter)
Projected from a reference pathway through KEGG orthologs, so not all of it need apply to this organism.
Only part of this genome's gene assignments is listed here. (part 7 of 8)

Further reactions:
* 2-(alpha-Hydroxypropyl)thiamine diphosphate <=> Enzyme N6-(S-propyldihydrolipoyl)lysine. 2-(alpha-Hydroxypropyl)thiamine diphosphate + Enzyme N6-(lipoyl)lysine <=> Enzyme N6-(S-propyldihydrolipoyl)lysine + Thiamin diphosphate (R10997, EC 1.2.4.4). Catalysed by 2-oxoisovalerate dehydrogenase E1 component subunit alpha: ACP86_20805; 2-oxoisovalerate dehydrogenase E1 component subunit beta: ACP86_20800.
* (S)-3-Methyl-2-oxopentanoic acid <=> L-Isoleucine. L-Isoleucine + NAD+ + H2O <=> (S)-3-Methyl-2-oxopentanoic acid + Ammonia + NADH + H+ (R02196, EC 1.4.1.9). Catalysed by leucine dehydrogenase: ACP86_03375.
* (S)-3-Methyl-2-oxopentanoic acid <=> [Dihydrolipoyllysine-residue (2-methylpropanoyl)transferase] S-(2-methylbutanoyl)dihydrolipoyllysine. (S)-3-Methyl-2-oxopentanoic acid + Enzyme N6-(lipoyl)lysine <=> [Dihydrolipoyllysine-residue (2-methylpropanoyl)transferase] S-(2-methylbutanoyl)dihydrolipoyllysine + CO2 (R04225, EC 1.2.4.4). Catalysed by 2-oxoisovalerate dehydrogenase E1 component subunit alpha: ACP86_20805; 2-oxoisovalerate dehydrogenase E1 component subunit beta: ACP86_20800.
* (S)-2-Methylbutanoyl-CoA <=> [Dihydrolipoyllysine-residue (2-methylpropanoyl)transferase] S-(2-methylbutanoyl)dihydrolipoyllysine. (S)-2-Methylbutanoyl-CoA + Enzyme N6-(dihydrolipoyl)lysine <=> CoA + [Dihydrolipoyllysine-residue (2-methylpropanoyl)transferase] S-(2-methylbutanoyl)dihydrolipoyllysine (R03174, EC 2.3.1.168). Catalysed by 2-oxoisovalerate dehydrogenase E2 component (dihydrolipoyl transacylase): ACP86_20795.
* D-Fructose 1-phosphate <=> Glycerone phosphate. D-Fructose 1-phosphate <=> Glycerone phosphate + D-Glyceraldehyde (R02568, EC 4.1.2.13). Catalysed by fructose-bisphosphate aldolase, class I: ACP86_18010; fructose-bisphosphate aldolase, class II: ACP86_04745.
* D-Fructose 1-phosphate <=> D-Fructose 1,6-bisphosphate. ATP + D-Fructose 1-phosphate <=> ADP + D-Fructose 1,6-bisphosphate (R13203, EC 2.7.1.56). Catalysed by 1-phosphofructokinase: ACP86_09215.
* D-Fructose <=> D-Fructose 1-phosphate. Protein N(pi)-phospho-L-histidine + D-Fructose <=> Protein histidine + D-Fructose 1-phosphate (R03232, EC 2.7.1.202). Catalysed by fructose PTS system EIIBC or EIIC component: ACP86_09220.
* beta-D-Glucose <=> beta-D-Glucose 6-phosphate. ATP + beta-D-Glucose <=> ADP + beta-D-Glucose 6-phosphate (R01600, EC 2.7.1.2). Catalysed by glucokinase: ACP86_01005.
* CTP <=> CMP. CTP + H2O <=> CMP + Diphosphate (R00515, EC 3.6.1.9). Catalysed by nucleoside triphosphate diphosphatase: ACP86_15080.
* CMP <=> Cytosine. CMP + H2O <=> Cytosine + D-Ribose 5-phosphate (R00510, EC 3.2.2.10). Catalysed by pyrimidine/purine-5'-nucleotide nucleosidase: ACP86_07560.
* CMP <=> Cytidine. CMP + H2O <=> Cytidine + Orthophosphate (R00511, EC 3.1.3.5). Catalysed by 5'/3'-nucleotidase: ACP86_10375, ACP86_17405.
* Uracil <=> Cytosine. Cytosine + H2O <=> Uracil + Ammonia (R00974, EC 3.5.4.1). Catalysed by cytosine/creatinine deaminase: ACP86_11315.
* Cytidine <=> Cytosine. Cytidine + Orthophosphate <=> Cytosine + alpha-D-Ribose 1-phosphate (R02296, EC 2.4.2.2). Catalysed by purine/pyrimidine-nucleoside phosphorylase: ACP86_03295.
* CDP <=> CMP. ATP + CMP <=> ADP + CDP (R00512, EC 2.7.4.25). Catalysed by CMP/dCMP kinase: ACP86_17835.
* dCTP <=> dUTP. dCTP + H2O <=> dUTP + Ammonia (R02325, EC 3.5.4.13). Catalysed by dCTP deaminase: dcd (ACP86_17480).
* dUDP <=> dUMP. ATP + dUMP <=> ADP + dUDP (R02098, EC 2.7.4.9). Catalysed by dTMP kinase: ACP86_01195.
* Glutaconyl-1-CoA <=> Crotonoyl-CoA. Glutaconyl-1-CoA <=> Crotonoyl-CoA + CO2 (R03028, EC 1.3.8.6, 7.2.4.5). Catalysed by carboxybiotin decarboxylase: ACP86_17675.
* L-Serine <=> D-Serine (R00589, EC 5.1.1.10). Catalysed by amino-acid racemase: ACP86_18030.
* L-Serine <=> Dehydroalanine. L-Serine <=> Dehydroalanine + H2O (R00590, EC 4.3.1.17). Catalysed by L-serine dehydratase: ACP86_04135.
* L-Serine <=> 5,10-Methylenetetrahydromethanopterin. L-Serine + 5,6,7,8-Tetrahydromethanopterin <=> 5,10-Methylenetetrahydromethanopterin + Glycine + H2O (R09099, EC 2.1.2.1). Catalysed by glycine hydroxymethyltransferase: glyA.
* D-Glycerate <=> 2-Hydroxy-3-oxopropanoate. D-Glycerate + NAD+ <=> 2-Hydroxy-3-oxopropanoate + NADH + H+ (R01745, EC 1.1.1.60). Catalysed by 2-hydroxy-3-oxopropionate reductase: ACP86_07970.
* D-Glycerate <=> 2-Hydroxy-3-oxopropanoate. D-Glycerate + NADP+ <=> 2-Hydroxy-3-oxopropanoate + NADPH + H+ (R01747, EC 1.1.1.60). Catalysed by 2-hydroxy-3-oxopropionate reductase: ACP86_07970.
* N-Acetyl-D-glucosamine <=> N-Acetyl-alpha-D-glucosamine 1-phosphate. N-Acetyl-D-glucosamine + ATP <=> N-Acetyl-alpha-D-glucosamine 1-phosphate + ADP (R08968, EC 2.7.1.162, 2.7.1.-). Catalysed by N-acetylmuramate 1-kinase: ACP86_06930.
* Uroporphyrinogen I <=> Coproporphyrinogen I. Uroporphyrinogen I <=> Coproporphyrinogen I + 4 CO2 (R04972, EC 4.1.1.37). Catalysed by uroporphyrinogen decarboxylase: hemE.
* Heme <=> Heme O. Heme + H2O + trans,trans-Farnesyl diphosphate <=> Heme O + Diphosphate (R07411, EC 2.5.1.141). Catalysed by heme o synthase: ACP86_09635.
* Heme O <=> Heme A. Heme O + H2O + 2 Acceptor <=> Heme A + 2 Reduced acceptor (R07412, EC 1.17.99.9). Catalysed by heme a synthase: ACP86_09630.
* Hydroxyproline <=> L-1-Pyrroline-3-hydroxy-5-carboxylate. Hydroxyproline + NAD+ <=> L-1-Pyrroline-3-hydroxy-5-carboxylate + NADH + H+ (R03291, EC 1.5.1.2). Catalysed by pyrroline-5-carboxylate reductase: ACP86_12560.
* Hydroxyproline <=> L-1-Pyrroline-3-hydroxy-5-carboxylate. Hydroxyproline + NADP+ <=> L-1-Pyrroline-3-hydroxy-5-carboxylate + NADPH + H+ (R03293, EC 1.5.1.2). Catalysed by pyrroline-5-carboxylate reductase: ACP86_12560.
* alpha-D-Ribose 1-phosphate <=> D-Ribose 5-phosphate (R01057, EC 5.4.2.2). Catalysed by phosphomannomutase / phosphoglucomutase: ACP86_07110.
* UMP <=> UTP. UTP + H2O <=> UMP + Diphosphate (R00662, EC 3.6.1.9). Catalysed by nucleoside triphosphate diphosphatase: ACP86_15080.
* UMP <=> Uridine. UMP + H2O <=> Uridine + Orthophosphate (R00963, EC 3.1.3.5). Catalysed by 5'/3'-nucleotidase: ACP86_10375, ACP86_17405.
* UMP <=> Uracil. UMP + Diphosphate <=> Uracil + 5-Phospho-alpha-D-ribose 1-diphosphate (R00966, EC 2.4.2.9). Catalysed by uracil phosphoribosyltransferase: upp (ACP86_01670); pyrimidine operon attenuation protein / uracil phosphoribosyltransferase: ACP86_08070.
* UMP <=> Uracil. UMP + H2O <=> Uracil + D-Ribose 5-phosphate (R12955, EC 3.2.2.10). Catalysed by pyrimidine/purine-5'-nucleotide nucleosidase: ACP86_07560.
* Thiamin diphosphate <=> Thiamin monophosphate. Thiamin diphosphate + H2O <=> Thiamin monophosphate + Orthophosphate (R00615, EC 3.6.1.-). Catalysed by ribosome biogenesis GTPase / thiamine phosphate phosphatase: ACP86_02900.
* Thiamin diphosphate <=> Thiamin triphosphate. Thiamin diphosphate + ADP <=> Thiamin triphosphate + AMP (R11319, EC 2.7.4.3). Catalysed by adenylate kinase: ACP86_15105.
* Inositol 1-phosphate <=> myo-Inositol. Inositol 1-phosphate + H2O <=> myo-Inositol + Orthophosphate (R01185, EC 3.1.3.25). Catalysed by myo-inositol-1(or 4)-monophosphatase: ACP86_06880, ACP86_18430.
* Menaquinone <=> Menaquinol. Menaquinone + H+ + NADH <=> Menaquinol + NAD+ (R02964, EC 1.6.5.2). Catalysed by NAD(P)H dehydrogenase (quinone): ACP86_05215, ACP86_17340.
* 4-Hydroxybenzoate <=> 4-Hydroxybenzaldehyde. 4-Hydroxybenzaldehyde + NAD+ + H2O <=> 4-Hydroxybenzoate + NADH + H+ (R01293, EC 1.2.1.28). Catalysed by benzaldehyde dehydrogenase (NAD): ACP86_11910.
* 2-Polyprenyl-6-methoxy-1,4-benzoquinone <=> 2-Polyprenyl-3-methyl-6-methoxy-1,4-benzoquinone. 2-Polyprenyl-6-methoxy-1,4-benzoquinone + S-Adenosyl-L-methionine <=> 2-Polyprenyl-3-methyl-6-methoxy-1,4-benzoquinone + S-Adenosyl-L-homocysteine (R08774). Catalysed by demethylmenaquinone methyltransferase / 2-methoxy-6-polyprenyl-1,4-benzoquinol methylase: ubiE.
* 2-Polyprenyl-3-methyl-6-methoxy-1,4-benzoquinone <=> 2-Polyprenyl-3-methyl-5-hydroxy-6-methoxy-1,4-benzoquinone. 2-Polyprenyl-3-methyl-6-methoxy-1,4-benzoquinone + Reduced acceptor + Oxygen <=> 2-Polyprenyl-3-methyl-5-hydroxy-6-methoxy-1,4-benzoquinone + Acceptor + H2O (R08775, EC 1.14.13.-). Catalysed by 3-demethoxyubiquinol 3-hydroxylase: ACP86_07440.
* Links Ubiquinol and Ubiquinone. 2 Ubiquinol + Oxygen + 4 H+ <=> 2 Ubiquinone + 2 H2O + 4 H+ (R11325, EC 7.1.1.7). Catalysed by cytochrome bd ubiquinol oxidase subunit I: ACP86_21080; cytochrome bd ubiquinol oxidase subunit II: ACP86_21085.
* meso-2,6-Diaminoheptanedioate <=> UDP-N-acetylmuramoyl-L-alanyl-gamma-D-glutamyl-meso-2,6-diaminopimelate. ATP + UDP-N-acetylmuramoyl-L-alanyl-D-glutamate + meso-2,6-Diaminoheptanedioate <=> ADP + Orthophosphate + UDP-N-acetylmuramoyl-L-alanyl-gamma-D-glutamyl-meso-2,6-diaminopimelate (R02788, EC 6.3.2.13). Catalysed by UDP-N-acetylmuramoyl-L-alanyl-D-glutamate--2,6-diaminopimelate ligase: ACP86_14215.
* UDP-N-acetylmuramoyl-L-alanyl-gamma-D-glutamyl-meso-2,6-diaminopimelate <=> UDP-N-acetylmuramoyl-L-alanyl-D-glutamyl-6-carboxy-L-lysyl-D-alanyl-D-alanine. ATP + UDP-N-acetylmuramoyl-L-alanyl-gamma-D-glutamyl-meso-2,6-diaminopimelate + D-Alanyl-D-alanine <=> ADP + Orthophosphate + UDP-N-acetylmuramoyl-L-alanyl-D-glutamyl-6-carboxy-L-lysyl-D-alanyl-D-alanine (R04617, EC 6.3.2.10). Catalysed by UDP-N-acetylmuramoyl-tripeptide--D-alanyl-D-alanine ligase: ACP86_14220.
* UDP-N-acetylmuramoyl-L-alanyl-D-glutamyl-6-carboxy-L-lysyl-D-alanyl-D-alanine <=> Undecaprenyl-diphospho-N-acetylmuramoyl-L-alanyl-D-glutamyl-meso-2,6-diaminopimeloyl-D-alanyl-D-alanine. UDP-N-acetylmuramoyl-L-alanyl-D-glutamyl-6-carboxy-L-lysyl-D-alanyl-D-alanine + di-trans,poly-cis-Undecaprenyl phosphate <=> UMP + Undecaprenyl-diphospho-N-acetylmuramoyl-L-alanyl-D-glutamyl-meso-2,6-diaminopimeloyl-D-alanyl-D-alanine (R05630, EC 2.7.8.13). Catalysed by phospho-N-acetylmuramoyl-pentapeptide-transferase: ACP86_14225.
* Undecaprenyl-diphospho-N-acetylmuramoyl-L-alanyl-D-glutamyl-meso-2,6-diaminopimeloyl-D-alanyl-D-alanine <=> Undecaprenyl-diphospho-N-acetylmuramoyl-(N-acetylglucosamine)-L-alanyl-D-glutamyl-meso-2,6-diaminopimeloyl-D-alanyl-D-alanine. Undecaprenyl-diphospho-N-acetylmuramoyl-L-alanyl-D-glutamyl-meso-2,6-diaminopimeloyl-D-alanyl-D-alanine + UDP-N-acetyl-alpha-D-glucosamine <=> Undecaprenyl-diphospho-N-acetylmuramoyl-(N-acetylglucosamine)-L-alanyl-D-glutamyl-meso-2,6-diaminopimeloyl-D-alanyl-D-alanine + UDP (R05032, EC 2.4.1.227). Catalysed by UDP-N-acetylglucosamine--N-acetylmuramyl-(pentapeptide) pyrophosphoryl-undecaprenol N-acetylglucosamine transferase: murG (ACP86_14240).
* UDP-glucose <=> D-Glucose 1-phosphate. UDP-glucose + H2O <=> UMP + D-Glucose 1-phosphate (R00287, EC 3.6.1.9). Catalysed by nucleoside triphosphate diphosphatase: ACP86_15080.
* Sucrose <=> D-Glucose 1-phosphate. Sucrose + Orthophosphate <=> D-Fructose + D-Glucose 1-phosphate (R00803, EC 2.4.1.7). Catalysed by sucrose phosphorylase: ACP86_16595.
* D-Glucuronolactone <=> D-Glucarate. D-Glucuronolactone + NAD+ + 2 H2O <=> D-Glucarate + NADH + H+ (R02957, EC 1.2.1.3). Catalysed by aldehyde dehydrogenase (NAD+): ACP86_10465, ACP86_20375.
* Toluate <=> cis-1,2-Dihydroxy-4-methylcyclohexa-3,5-diene-1-carboxylate. Toluate + Oxygen + NADPH + H+ <=> cis-1,2-Dihydroxy-4-methylcyclohexa-3,5-diene-1-carboxylate + NADP+ (R05291, EC 1.14.12.-). Catalysed by benzoate/toluate 1,2-dioxygenase subunit alpha: ACP86_11985; benzoate/toluate 1,2-dioxygenase subunit beta: ACP86_11990.
* cis-1,2-Dihydroxy-4-methylcyclohexa-3,5-diene-1-carboxylate <=> 4-Methylcatechol. cis-1,2-Dihydroxy-4-methylcyclohexa-3,5-diene-1-carboxylate + NADP+ <=> 4-Methylcatechol + CO2 + NADPH + H+ (R05293, EC 1.3.1.67). Catalysed by dihydroxycyclohexadiene carboxylate dehydrogenase: benD.
* Indole-3-acetaldehyde <=> Indole-3-acetate. Indole-3-acetaldehyde + NAD+ + H2O <=> Indole-3-acetate + NADH + H+ (R02678, EC 1.2.1.3). Catalysed by aldehyde dehydrogenase (NAD+): ACP86_10465, ACP86_20375.
* (Indol-3-yl)acetamide <=> Indole-3-acetate. (Indol-3-yl)acetamide + H2O <=> Indole-3-acetate + Ammonia (R03096, EC 3.5.1.4). Catalysed by amidase: amiE, ACP86_10225, ACP86_16085.
* Phenylacetyl-CoA <=> Phenylacetic acid. Phenylacetyl-CoA + H2O <=> Phenylacetic acid + CoA (R09840, EC 3.1.2.-). Catalysed by acyl-CoA thioesterase: ACP86_03685.
* 3-Oxoadipyl-CoA <=> 3-Oxoadipate. Succinyl-CoA + 3-Oxoadipate <=> Succinate + 3-Oxoadipyl-CoA (R02990, EC 2.8.3.6). Catalysed by 3-oxoadipate CoA-transferase, alpha subunit: ACP86_19545; 3-oxoadipate CoA-transferase, beta subunit: ACP86_19550.
* 3,4-Dihydroxyphenylacetaldehyde <=> 3,4-Dihydroxyphenylacetate. 3,4-Dihydroxyphenylacetaldehyde + NAD+ + H2O <=> 3,4-Dihydroxyphenylacetate + NADH + H+ (R03300, EC 1.2.1.39). Catalysed by phenylacetaldehyde dehydrogenase: ACP86_11845.
* 3-Hydroxyanthranilate <=> Cinnavalininate. 2 3-Hydroxyanthranilate + 4 Oxygen <=> Cinnavalininate + 2 Superoxide + 2 Hydrogen peroxide + 2 H+ (R02670, EC 1.11.1.21). Catalysed by catalase-peroxidase: ACP86_17995.
* Nicotinate D-ribonucleotide <=> Deamino-NAD+. Deamino-NAD+ + H2O <=> AMP + Nicotinate D-ribonucleotide (R03004, EC 3.6.1.22, 3.6.1.9). Catalysed by NAD+ diphosphatase: ACP86_15130; nucleoside triphosphate diphosphatase: ACP86_15080.
* Nicotinate D-ribonucleotide <=> Nicotinate D-ribonucleoside. Nicotinate D-ribonucleotide + H2O <=> Nicotinate D-ribonucleoside + Orthophosphate (R03346, EC 3.1.3.5). Catalysed by 5'/3'-nucleotidase: ACP86_10375, ACP86_17405.
* NAD+ <=> NADP+. ATP + NAD+ <=> ADP + NADP+ (R00104, EC 2.7.1.23). Catalysed by NAD+ kinase: ppnK (ACP86_16265).
* NAD+ <=> NADP+. NADPH + NAD+ <=> NADP+ + NADH (R00112, EC 1.6.1.1). Catalysed by NAD(P) transhydrogenase: ACP86_01395.
* NAD+ <=> Nicotinamide. NAD+ + Histone N6-acetyl-L-lysine + H2O <=> Nicotinamide + Histone-L-lysine + O-Acetyl-ADP-ribose + H+ (R10633, EC 2.3.1.286). Catalysed by NAD-dependent protein deacetylase/lipoamidase: ACP86_03090.
* NAD+ <=> Nicotinamide. NAD+ + Protein N6-acetyl-L-lysine + H2O <=> Nicotinamide + Protein lysine + O-Acetyl-ADP-ribose + H+ (R10634, EC 2.3.1.286). Catalysed by NAD-dependent protein deacetylase/lipoamidase: ACP86_03090.
* NAD+ <=> NADP+. NADPH + NAD+ + H+ <=> NADP+ + NADH + H+ (R13176, EC 7.1.1.1). Catalysed by proton-translocating NAD(P)+ transhydrogenase subunit alpha: pntA (ACP86_08450); proton-translocating NAD(P)+ transhydrogenase subunit beta: pntB (ACP86_08455).
* dGDP <=> dGTP. dGTP + Pyruvate <=> dGDP + Phosphoenolpyruvate (R01858, EC 2.7.1.40). Catalysed by pyruvate kinase: ACP86_01020.
* dGDP <=> dGMP. ATP + dGMP <=> ADP + dGDP (R02090, EC 2.7.4.8). Catalysed by guanylate kinase: ACP86_12640.
* dCDP <=> dCMP. ATP + dCMP <=> ADP + dCDP (R01665, EC 2.7.4.25). Catalysed by CMP/dCMP kinase: ACP86_17835.
* 4-Methyl-2-oxopentanoate <=> L-Leucine. L-Leucine + H2O + NAD+ <=> 4-Methyl-2-oxopentanoate + Ammonia + NADH + H+ (R01088, EC 1.4.1.9). Catalysed by leucine dehydrogenase: ACP86_03375.
* Links Enzyme N6-(lipoyl)lysine + 4-Methyl-2-oxopentanoate and [Dihydrolipoyllysine-residue (2-methylpropanoyl)transferase] S-(3-methylbutanoyl)dihydrolipoyllysine. 4-Methyl-2-oxopentanoate + Enzyme N6-(lipoyl)lysine <=> [Dihydrolipoyllysine-residue (2-methylpropanoyl)transferase] S-(3-methylbutanoyl)dihydrolipoyllysine + CO2 (R01702, EC 1.2.4.4). Catalysed by 2-oxoisovalerate dehydrogenase E1 component subunit alpha: ACP86_20805; 2-oxoisovalerate dehydrogenase E1 component subunit beta: ACP86_20800.
* 2-(alpha-D-Mannosyl)-3-phosphoglycerate <=> 2-O-(alpha-D-Mannosyl)-D-glycerate. 2-(alpha-D-Mannosyl)-3-phosphoglycerate + H2O <=> 2-O-(alpha-D-Mannosyl)-D-glycerate + Orthophosphate (R05790, EC 3.1.3.70). Catalysed by mannosyl-3-phosphoglycerate phosphatase: ACP86_16585.
* L-Alanine <=> Pyruvate. L-Alanine + NAD+ + H2O <=> Pyruvate + Ammonia + NADH + H+ (R00396, EC 1.4.1.1). Catalysed by alanine dehydrogenase: ACP86_07375.
* L-Alanine <=> D-Alanine (R00401, EC 5.1.1.1). Catalysed by alanine racemase: ACP86_14560.
* (1R,6S)-1,6-Dihydroxycyclohexa-2,4-diene-1-carboxylate <=> Benzoate. Benzoate + NADPH + H+ + Oxygen <=> (1R,6S)-1,6-Dihydroxycyclohexa-2,4-diene-1-carboxylate + NADP+ (R05622, EC 1.14.12.10). Catalysed by benzoate/toluate 1,2-dioxygenase subunit alpha: ACP86_11985; benzoate/toluate 1,2-dioxygenase subunit beta: ACP86_11990.
* Formate <=> CO2. Formate + NAD+ <=> H+ + CO2 + NADH (R00519, EC 1.17.1.9). Catalysed by formate dehydrogenase major subunit: ACP86_11155, ACP86_20505; formate dehydrogenase iron-sulfur subunit: ACP86_11150; formate dehydrogenase subunit gamma: ACP86_11145; formate dehydrogenase beta subunit: ACP86_20500.
* L-Citrulline <=> L-Arginine. L-Arginine + H2O <=> L-Citrulline + Ammonia (R00552, EC 3.5.3.6). Catalysed by arginine deiminase: ACP86_10650.
* 4-Guanidinobutanamide <=> 4-Guanidinobutanoate. 4-Guanidinobutanamide + H2O <=> 4-Guanidinobutanoate + Ammonia (R03180, EC 3.5.1.4). Catalysed by amidase: amiE, ACP86_10225, ACP86_16085.
* L-Arginine <=> D-Arginine (R00567, EC 5.1.1.10). Catalysed by amino-acid racemase: ACP86_18030.
* Indole <=> L-Tryptophan. L-Serine + Indole <=> L-Tryptophan + H2O (R00674, EC 4.2.1.20). Catalysed by tryptophan synthase alpha chain: ACP86_21515; tryptophan synthase beta chain: ACP86_21520; tryptophan synthase beta chain: ACP86_04920.
* Pyridoxal phosphate <=> Pyridoxamine phosphate. Pyridoxamine phosphate + H2O + Oxygen <=> Pyridoxal phosphate + Ammonia + Hydrogen peroxide (R00277, EC 1.4.3.5). Catalysed by pyridoxamine 5'-phosphate oxidase: ACP86_10035.
* D-Gluconic acid <=> 6-Phospho-D-gluconate. ATP + D-Gluconic acid <=> ADP + 6-Phospho-D-gluconate (R01737, EC 2.7.1.12). Catalysed by gluconokinase: ACP86_07165.
* O-Phospho-L-serine <=> L-Cysteine. O-Phospho-L-serine + Hydrogen sulfide <=> L-Cysteine + Orthophosphate (R07274, EC 2.5.1.47). Catalysed by cysteine synthase: ACP86_07785.
* Thiamine <=> 5-(2-Hydroxyethyl)-4-methylthiazole + 4-Amino-5-hydroxymethyl-2-methylpyrimidine. Thiamine + H2O <=> 4-Amino-5-hydroxymethyl-2-methylpyrimidine + 5-(2-Hydroxyethyl)-4-methylthiazole + H+ (R02133, EC 3.5.99.2). Catalysed by thiaminase (transcriptional activator TenA): ACP86_04185.
* 4-Amino-5-aminomethyl-2-methylpyrimidine <=> 4-Amino-5-hydroxymethyl-2-methylpyrimidine. 4-Amino-5-aminomethyl-2-methylpyrimidine + H2O <=> 4-Amino-5-hydroxymethyl-2-methylpyrimidine + Ammonia (R09993, EC 3.5.99.2). Catalysed by thiaminase (transcriptional activator TenA): ACP86_04185.
* Thymine <=> Thymidine. Thymidine + Orthophosphate <=> Thymine + 2-Deoxy-D-ribose 1-phosphate (R01570, EC 2.4.2.2, 2.4.2.4). Catalysed by thymidine phosphorylase: ACP86_11745; purine/pyrimidine-nucleoside phosphorylase: ACP86_03295.
* dTTP <=> dTMP. dTTP + H2O <=> dTMP + Diphosphate (R11323, EC 3.6.1.9). Catalysed by nucleoside triphosphate diphosphatase: ACP86_15080.
* dTMP <=> Thymine. dTMP + H2O <=> Thymine + 2-Deoxy-D-ribose 1-phosphate (R12956, EC 3.2.2.10). Catalysed by pyrimidine/purine-5'-nucleotide nucleosidase: ACP86_07560.
* Thymidine <=> dTMP. dTMP + H2O <=> Thymidine + Orthophosphate (R01569, EC 3.1.3.5, 3.1.3.89). Catalysed by 5'/3'-nucleotidase: ACP86_10375, ACP86_17405; 5'-deoxynucleotidase: ACP86_10055.
* 7,8-Diaminononanoate <=> 8-Amino-7-(carboxyamino)nonanoate. 7,8-Diaminononanoate + CO2 <=> 8-Amino-7-(carboxyamino)nonanoate (R12933, EC 6.3.3.3). Catalysed by dethiobiotin synthetase: ACP86_02775.
* 3-Hydroxypimeloyl-CoA <=> 3-Oxopimeloyl-CoA. 3-Hydroxypimeloyl-CoA + NAD+ <=> 3-Oxopimeloyl-CoA + NADH + H+ (R05305, EC 1.1.1.35). Catalysed by 3-hydroxyacyl-CoA dehydrogenase / enoyl-CoA hydratase / 3-hydroxybutyryl-CoA epimerase: ACP86_17150; 3-hydroxyacyl-CoA dehydrogenase / enoyl-CoA hydratase / 3-hydroxybutyryl-CoA epimerase / enoyl-CoA isomerase: fadB; 3-hydroxyacyl-CoA dehydrogenase: ACP86_10450.
* 3-Oxopimeloyl-CoA <=> Glutaryl-CoA. 3-Oxopimeloyl-CoA + CoA <=> Glutaryl-CoA + Acetyl-CoA (R05586, EC 2.3.1.16). Catalysed by acetyl-CoA acyltransferase: fadA.
* Biotin <=> Biotinyl-5'-AMP. ATP + Biotin <=> Diphosphate + Biotinyl-5'-AMP (R01074, EC 6.3.4.15). Catalysed by BirA family transcriptional regulator, biotin operon repressor / biotin---[acetyl-CoA-carboxylase] ligase: ACP86_11190, ACP86_12970.
* Biotinyl-5'-AMP <=> Holo-[carboxylase]. Biotinyl-5'-AMP + Apo-[carboxylase] <=> AMP + Holo-[carboxylase] (R05145, EC 6.3.4.15). Catalysed by BirA family transcriptional regulator, biotin operon repressor / biotin---[acetyl-CoA-carboxylase] ligase: ACP86_11190, ACP86_12970.
* Urea <=> Urea-1-carboxylate. ATP + Urea + HCO3- <=> ADP + Orthophosphate + Urea-1-carboxylate (R00774, EC 6.3.4.6). Catalysed by urea/guanidine carboxylase: ACP86_06360.
* Urea-1-carboxylate <=> CO2. Urea-1-carboxylate + H2O <=> 2 CO2 + 2 Ammonia (R00005, EC 3.5.1.54). Catalysed by allophanate hydrolase: ACP86_04620.
* Urea <=> HCO3-. Urea + 2 H2O <=> HCO3- + 2 Ammonia (R13420, EC 3.5.1.5). Catalysed by urease subunit alpha: ureC (ACP86_04570); urease subunit beta: ureB (ACP86_04575); urease subunit gamma: ureA (ACP86_04580).
* HCO3- <=> CO2. HCO3- + H+ <=> CO2 + H2O (R10092, EC 4.2.1.1). Catalysed by carbonic anhydrase: ACP86_01495.
* Maltose <=> D-Glucose. Amylose + n D-Glucose <=> n Maltose (R05196, EC 2.4.1.25). Catalysed by 4-alpha-glucanotransferase: ACP86_20920.
* S-Adenosyl-L-homocysteine <=> S-Inosyl-L-homocysteine. S-Adenosyl-L-homocysteine + H2O <=> S-Inosyl-L-homocysteine + Ammonia (R00193, EC 3.5.4.28). Catalysed by 5-methylthioadenosine/S-adenosylhomocysteine deaminase: ACP86_17130.
* 7,8-Dihydrobiopterin <=> Biopterin. 7,8-Dihydrobiopterin + NADP+ <=> Biopterin + NADPH + H+ (R12644, EC 1.5.1.33). Catalysed by pteridine reductase: ACP86_05365.
* Tetrahydrobiopterin <=> Biopterin. Tetrahydrobiopterin + 2 NADP+ <=> Biopterin + 2 NADPH + 2 H+ (R01812, EC 1.5.1.33). Catalysed by pteridine reductase: ACP86_05365.
* 4a-Hydroxytetrahydrobiopterin <=> Dihydrobiopterin. 4a-Hydroxytetrahydrobiopterin <=> Dihydrobiopterin + H2O (R04734, EC 4.2.1.96). Catalysed by 4a-hydroxytetrahydrobiopterin dehydratase: phhB (ACP86_17695).
* Tetrahydrobiopterin <=> 7,8-Dihydrobiopterin. Tetrahydrobiopterin + NADP+ <=> 7,8-Dihydrobiopterin + NADPH + H+ (R11765, EC 1.5.1.3, 1.5.1.33). Catalysed by dihydrofolate reductase: ACP86_14345; pteridine reductase: ACP86_05365.
* O-Acetyl-L-serine <=> S-Sulfo-L-cysteine. O-Acetyl-L-serine + Thiosulfate <=> S-Sulfo-L-cysteine + Acetate (R03132, EC 2.5.1.144). Catalysed by S-sulfo-L-cysteine synthase (O-acetyl-L-serine-dependent): ACP86_15065.
* Ectoine <=> 5-Hydroxyectoine. Ectoine + 2-Oxoglutarate + Oxygen <=> 5-Hydroxyectoine + Succinate + CO2 (R08050, EC 1.14.11.55). Catalysed by ectoine hydroxylase: ACP86_09080.
* Reduced FMN <=> Prenylated FMNH2. Dimethylallyl phosphate + Reduced FMN <=> Prenylated FMNH2 + Orthophosphate (R11225, EC 2.5.1.129). Catalysed by flavin prenyltransferase: ACP86_14500.
* S-(Hydroxymethyl)glutathione <=> S-Formylglutathione. S-(Hydroxymethyl)glutathione + NAD+ <=> S-Formylglutathione + NADH + H+ (R06983, EC 1.1.1.284). Catalysed by S-(hydroxymethyl)glutathione dehydrogenase / alcohol dehydrogenase: ACP86_10755.
* S-Formylglutathione <=> Formate. S-Formylglutathione + H2O <=> Formate + Glutathione (R00527, EC 3.1.2.12). Catalysed by S-formylglutathione hydrolase: ACP86_10290.
* Methylamine <=> N-Methyl-L-glutamate. Methylamine + L-Glutamate <=> Ammonia + N-Methyl-L-glutamate (R01586, EC 2.1.1.21). Catalysed by methylamine---glutamate N-methyltransferase subunit C: ACP86_18020.
* (GalNAc)2 (GlcA)1 (S)2 <=> DWA-2. G12336 + H2O <=> DWA-2 + N-Acetylgalactosamine 4-sulfate (R07825, EC 3.2.1.35). Catalysed by hyaluronoglucosaminidase: ACP86_06760.
* Molybdoenzyme molybdenum cofactor <=> Guanylyl molybdenum cofactor. Molybdoenzyme molybdenum cofactor + GTP <=> Guanylyl molybdenum cofactor + Diphosphate (R11581, EC 2.7.7.77). Catalysed by molybdenum cofactor guanylyltransferase: ACP86_11210.
* Molybdoenzyme molybdenum cofactor <=> Cytidylyl molybdenum cofactor. Molybdoenzyme molybdenum cofactor + CTP <=> Cytidylyl molybdenum cofactor + Diphosphate (R11582, EC 2.7.7.76). Catalysed by molybdenum cofactor cytidylyltransferase: ACP86_01330.
* 5-Oxoproline <=> L-Glutamate. ATP + 5-Oxoproline + 2 H2O <=> ADP + Orthophosphate + L-Glutamate (R00251, EC 3.5.2.9). Catalysed by 5-oxoprolinase (ATP-hydrolysing) subunit A: ACP86_03640.
* Propanoate <=> Propanoyl-CoA. ATP + Propanoate + CoA <=> AMP + Diphosphate + Propanoyl-CoA (R00925, EC 6.2.1.1, 6.2.1.17). Catalysed by acetyl-CoA synthetase: ACP86_15170, ACP86_15695; propionyl-CoA synthetase: prpE (ACP86_00415).
* Propanoate <=> Propanoyl phosphate. ATP + Propanoate <=> ADP + Propanoyl phosphate (R01353, EC 2.7.2.1). Catalysed by acetate kinase: ACP86_18505.
* D-Tagatose 6-phosphate <=> D-Tagatose 1,6-bisphosphate. D-Tagatose 6-phosphate + ATP <=> D-Tagatose 1,6-bisphosphate + ADP (R03236, EC 2.7.1.11). Catalysed by ATP-dependent phosphofructokinase / diphosphate-dependent phosphofructokinase: ACP86_14490.
* myo-Inositol 4-phosphate <=> myo-Inositol. myo-Inositol 4-phosphate + H2O <=> myo-Inositol + Orthophosphate (R01186, EC 3.1.3.25). Catalysed by myo-inositol-1(or 4)-monophosphatase: ACP86_06880, ACP86_18430.
* N-Carbamoylputrescine <=> Putrescine. N-Carbamoylputrescine + H2O <=> Putrescine + CO2 + Ammonia (R01152, EC 3.5.1.53). Catalysed by N-carbamoylputrescine amidase: ACP86_00520.
* 4-Aminobutyraldehyde <=> 4-Aminobutanoate. 4-Aminobutyraldehyde + NADP+ + H2O <=> 4-Aminobutanoate + NADPH + H+ (R01986, EC 1.2.1.3). Catalysed by aldehyde dehydrogenase (NAD+): ACP86_10465, ACP86_20375.
* 4-Aminobutyraldehyde <=> 4-Aminobutanoate. 4-Aminobutyraldehyde + NAD+ + H2O <=> 4-Aminobutanoate + NADH + H+ (R02549, EC 1.2.1.3). Catalysed by aldehyde dehydrogenase (NAD+): ACP86_10465, ACP86_20375.
* 3,4-Dihydroxymandelaldehyde <=> 3,4-Dihydroxyphenylethyleneglycol. 3,4-Dihydroxyphenylethyleneglycol + NAD+ <=> 3,4-Dihydroxymandelaldehyde + NADH + H+ (R04880, EC 1.1.1.1). Catalysed by alcohol dehydrogenase: ACP86_17955; S-(hydroxymethyl)glutathione dehydrogenase / alcohol dehydrogenase: ACP86_10755; alcohol dehydrogenase, propanol-preferring: ACP86_19570.
* Creatinine <=> N-Methylhydantoin. Creatinine + H2O <=> N-Methylhydantoin + Ammonia (R02922, EC 3.5.4.21). Catalysed by cytosine/creatinine deaminase: ACP86_11315.
* L-Glutamate 5-semialdehyde <=> L-Glutamate. L-Glutamate 5-semialdehyde + NAD+ + H2O <=> L-Glutamate + NADH + H+ (R00245, EC 1.2.1.88). Catalysed by RHH-type transcriptional regulator, proline utilization regulon repressor / proline dehydrogenase / delta 1-pyrroline-5-carboxylate dehydrogenase: ACP86_03655.
* 3'-Phosphoadenylyl sulfate <=> Adenylyl sulfate. 3'-Phosphoadenylyl sulfate + H2O <=> Adenylyl sulfate + Orthophosphate (R00508, EC 3.1.3.7). Catalysed by 3'(2'), 5'-bisphosphate nucleotidase: ACP86_02375.
* sn-Glycerol 3-phosphate <=> Glycerone phosphate. sn-Glycerol 3-phosphate + NAD+ <=> Glycerone phosphate + NADH + H+ (R00842, EC 1.1.1.94). Catalysed by glycerol-3-phosphate dehydrogenase (NAD(P)+): ACP86_21200.
* sn-Glycerol 3-phosphate <=> Glycerone phosphate. sn-Glycerol 3-phosphate + NADP+ <=> Glycerone phosphate + NADPH + H+ (R00844, EC 1.1.1.94). Catalysed by glycerol-3-phosphate dehydrogenase (NAD(P)+): ACP86_21200.
* sn-Glycerol 3-phosphate <=> Glycerol. ATP + Glycerol <=> ADP + sn-Glycerol 3-phosphate (R00847, EC 2.7.1.30). Catalysed by glycerol kinase: ACP86_00970, ACP86_14860.
* sn-Glycerol 3-phosphate <=> Glycerone phosphate. sn-Glycerol 3-phosphate + FAD <=> Glycerone phosphate + FADH2 (R00848, EC 1.1.5.3). Catalysed by glycerol-3-phosphate dehydrogenase: glpD (ACP86_00980), ACP86_20625.
* sn-Glycerol 3-phosphate <=> 1-Acyl-sn-glycerol 3-phosphate. Acyl phosphate + sn-Glycerol 3-phosphate <=> 1-Acyl-sn-glycerol 3-phosphate + Orthophosphate (R12241, EC 2.3.1.275). Catalysed by acyl phosphate:glycerol-3-phosphate acyltransferase: ACP86_12730.
* Acylglycerone phosphate <=> O-Alkylglycerone phosphate. Acylglycerone phosphate + Long-chain alcohol <=> O-Alkylglycerone phosphate + Long-chain acid anion (R04311, EC 2.5.1.26). Catalysed by alkyldihydroxyacetonephosphate synthase: ACP86_11245, ACP86_20630.
* 1-Organyl-2-lyso-sn-glycero-3-phosphocholine <=> 1-Radyl-2-acyl-sn-glycero-3-phosphocholine. 1-Radyl-2-acyl-sn-glycero-3-phosphocholine + H2O <=> 1-Organyl-2-lyso-sn-glycero-3-phosphocholine + Carboxylate (R07387, EC 3.1.1.4). Catalysed by phospholipase A1/A2: ACP86_12150; TAG lipase / steryl ester hydrolase / phospholipase A2 / LPA acyltransferase: ACP86_21670.
* 1,2-Diacyl-sn-glycerol <=> 1,2-Diacyl-3-alpha-D-glucosyl-sn-glycerol. UDP-glucose + 1,2-Diacyl-sn-glycerol <=> UDP + 1,2-Diacyl-3-alpha-D-glucosyl-sn-glycerol (R10850, EC 2.4.1.337). Catalysed by 1,2-diacylglycerol 3-alpha-glucosyltransferase: ACP86_04680.
* 3-(Methylthio)propanoate <=> 1,2-Dihydroxy-5-(methylthio)pent-1-en-3-one. 1,2-Dihydroxy-5-(methylthio)pent-1-en-3-one + Oxygen <=> 3-(Methylthio)propanoate + Formate + CO (R07363, EC 1.13.11.53). Catalysed by 1,2-dihydroxy-3-keto-5-methylthiopentene dioxygenase: ACP86_17315.
* Ethanolamine <=> Acetaldehyde. Ethanolamine <=> Acetaldehyde + Ammonia (R00749, EC 4.3.1.7). Catalysed by ethanolamine ammonia-lyase large subunit: ACP86_10950; ethanolamine ammonia-lyase small subunit: ACP86_10955.
* CDP-diacylglycerol <=> Phosphatidylglycerophosphate. CDP-diacylglycerol + sn-Glycerol 3-phosphate <=> CMP + Phosphatidylglycerophosphate (R01801, EC 2.7.8.5). Catalysed by CDP-diacylglycerol---glycerol-3-phosphate 3-phosphatidyltransferase: ACP86_19120.
* Phosphatidylglycerophosphate <=> Phosphatidylglycerol. Phosphatidylglycerophosphate + H2O <=> Phosphatidylglycerol + Orthophosphate (R02029, EC 3.1.3.27). Catalysed by phosphatidylglycerophosphatase A: ACP86_13890.
* CDP-diacylglycerol + Phosphatidylglycerol <=> Cardiolipin. Phosphatidylglycerol + CDP-diacylglycerol <=> Cardiolipin + CMP (R02030, EC 2.7.8.41). Catalysed by cardiolipin synthase (CMP-forming): ACP86_17515.
* D-Glucose 6-phosphate <=> D-Glucose. ATP + D-Glucose <=> ADP + D-Glucose 6-phosphate (R00299, EC 2.7.1.2). Catalysed by glucokinase: ACP86_01005.

The pathway described above: Metabolic pathways - Marinobacter sp. CP1
KEGG pathway mari01100
